SRR9275264.asm1 (Gibbons-Lab/2021_microbiome_course_data): Purine and Pyrimidine Biosynthesis
Organism: an organism or community that the file does not name
29 reactions and 32 genes.
The model file names no subsystems; reactions are grouped by the subsystem or pathway that their identifiers have in BiGG, VMH, KEGG or MetaCyc, so a group may be only a fragment of its pathway.

- L-Aspartate + GTP + IMP → N6-(1,2-Dicarboxyethyl)-AMP + GDP + 2 H+ + Phosphate in the cytosol. Adenylosuccinate synthase (EC 6.3.4.4), encoded by k141_32_6. Rhea 15753, 15754; KEGG R01135; MetaNetX MNXR95495.
- N6-(1,2-Dicarboxyethyl)-AMP ⇌ AMP + Fumarate in the cytosol. Adenylsuccinate lyase (EC 4.3.2.2), encoded by k141_22_20 or k141_37_99. Rhea 16853, 16854; KEGG R01083; MetaNetX MNXR95493.
- (S)-2-[5-Amino-1-(5-phospho-D-ribosyl)imidazole-4-carboxamido]succinate ⇌ 5-Amino-1-(5-Phospho-D-ribosyl)imidazole-4-carboxamide + Fumarate in the cytosol. Adenylosuccinate lyase (EC 4.3.2.2), encoded by k141_22_20 or k141_37_99. Rhea 23920, 23921; KEGG R04559; MetaNetX MNXR108966.
- 10-Formyltetrahydrofolate + 5-Amino-1-(5-Phospho-D-ribosyl)imidazole-4-carboxamide ⇌ 5-Formamido-1-(5-phospho-D-ribosyl)imidazole-4-carboxamide + 5,6,7,8-Tetrahydrofolate in the cytosol. Phosphoribosylaminoimidazolecarboxamide formyltransferase (EC 2.1.2.3), encoded by k141_29_98. Rhea 22192, 22193; KEGG R04560; MetaNetX MNXR95639.
- H2O + IMP ⇌ 5-Formamido-1-(5-phospho-D-ribosyl)imidazole-4-carboxamide in the cytosol. IMP cyclohydrolase (EC 2.1.2.3, 3.5.4.10), encoded by k141_29_98. Rhea 18445, 18446; KEGG R01127; MetaNetX MNXR100783.
- 10-Formyltetrahydrofolate + N1-(5-Phospho-D-ribosyl)glycinamide ⇌ N2-Formyl-N1-(5-phospho-D-ribosyl)glycinamide + H+ + 5,6,7,8-Tetrahydrofolate in the cytosol. Phosphoribosylglycinamide formyltransferase (EC 2.1.2.2), encoded by k141_37_145 or k141_37_164. Rhea 15053, 15054; KEGG R04325; MetaNetX MNXR99623.
- ATP + N2-Formyl-N1-(5-phospho-D-ribosyl)glycinamide + L-Glutamine + H2O → ADP + 2-(Formamido)-N1-(5-phospho-D-ribosyl)acetamidine + L-Glutamate + 2 H+ + Phosphate in the cytosol. Phosphoribosylformylglycinamidine synthase (EC 6.3.5.3), encoded by k141_37_147. Rhea 17129, 17130; MetaNetX MNXR138721.
- ATP + 2-(Formamido)-N1-(5-phospho-D-ribosyl)acetamidine → ADP + 5-amino-1-(5-phospho-D-ribosyl)imidazole + H+ + Phosphate in the cytosol. Phosphoribosylaminoimidazole synthase (EC 6.3.3.1), encoded by k141_37_163 or k141_37_164. Rhea 23032, 23033; MetaNetX MNXR138720.
- 5-amino-1-(5-phospho-D-ribosyl)imidazole + ATP + Bicarbonate → 5-phosphoribosyl-5-carboxyaminoimidazole + ADP + H+ + Phosphate in the cytosol. Phosphoribosylaminoimidazole carboxylase (EC 6.3.4.18), encoded by k141_37_170 or k141_37_171. Rhea 19317, 19318; MetaNetX MNXR95644.
- 5-amino-1-(5-phospho-D-ribosyl)imidazole-4-carboxylate ⇌ 5-phosphoribosyl-5-carboxyaminoimidazole in the cytosol. Phosphoribosylaminoimidazole carboxylase (mutase rxn) (EC 5.4.99.18), encoded by k141_37_171. Rhea 13193, 13194; KEGG R07405; MetaNetX MNXR95645.
- (S)-Dihydroorotate + Fumarate → Orotate + Succinate in the cytosol. Fumarate dependent DHORD (EC 1.3.98.1), encoded by k141_20_44. Rhea 30059, 30060; KEGG R01867; MetaNetX MNXR97425.
- Orotidine 5'-phosphate + Diphosphate ⇌ Orotate + 5-Phospho-alpha-D-ribose 1-diphosphate in the cytosol. Orotate phosphoribosyltransferase (EC 2.4.2.10), encoded by k141_29_178 or k141_29_94. Rhea 10380, 10381; KEGG R01870; MetaNetX MNXR102231.
- L-Glutamine + H2O + 5-Phospho-alpha-D-ribose 1-diphosphate → L-Glutamate + Diphosphate + 5-Phospho-beta-D-ribosylamine in the cytosol. Glutamine phosphoribosyldiphosphate amidotransferase (EC 2.4.2.14), encoded by k141_37_162. Rhea 14905, 14906; KEGG R01072; MetaNetX MNXR100287.
- ATP + Glycine + 5-Phospho-beta-D-ribosylamine ⇌ ADP + N1-(5-Phospho-D-ribosyl)glycinamide + H+ + Phosphate in the cytosol. Phosphoribosylglycinamide synthase (EC 6.3.4.13), encoded by k141_37_164. KEGG R04144; MetaNetX MNXR103139.
- ATP + Formate + N1-(5-Phospho-D-ribosyl)glycinamide → ADP + N2-Formyl-N1-(5-phospho-D-ribosyl)glycinamide + H+ + Phosphate in the cytosol. GAR transformylase-T (EC 2.1.2.-), encoded by k141_37_145. Rhea 24829, 24830; KEGG R06974; MetaNetX MNXR100042.
- L-Aspartate + Carbamoyl phosphate → N-Carbamoyl-L-aspartate + H+ + Phosphate in the cytosol. Aspartate carbamoyltransferase (EC 2.1.3.2), encoded by k141_18_59 or k141_29_184 or (k141_29_183 and k141_29_184). Rhea 20013, 20014; KEGG R01397; MetaNetX MNXR96080.
- (S)-Dihydroorotate + H2O ⇌ N-Carbamoyl-L-aspartate + H+ in the cytosol. Dihydroorotase (EC 3.5.2.3), encoded by k141_29_182 or k141_29_184. Rhea 24296, 24297; KEGG R01993; MetaNetX MNXR97428.
- ATP + L-Glutamine + H2O + UTP → ADP + CTP + L-Glutamate + 2 H+ + Phosphate in the cytosol. CTP synthase (glutamine) (EC 6.3.4.2), encoded by k141_40_61. Rhea 26426, 26427; KEGG R00573; MetaNetX MNXR96945.
- (S)-Dihydroorotate + Ubiquinone-8 → Orotate + Ubiquinol-8 in the cytosol. Dihydoorotic acid dehydrogenase (quinone8), encoded by k141_20_44 or k141_29_179. Rhea 28687, 28688; MetaNetX MNXR97418.
- (S)-Dihydroorotate + Menaquinone 8 → Menaquinol 8 + Orotate in the cytosol. Dihydroorotic acid (menaquinone-8), encoded by k141_20_44 or k141_29_179 or (k141_29_179 and k141_29_180). Rhea 29199, 29200; MetaNetX MNXR97421.
- (S)-Dihydroorotate + O2 → Hydrogen peroxide + Orotate in the cytosol. Dihydoorotic acid dehydrogenase  irreversible (EC 1.3.99.11), encoded by k141_29_179 and k141_29_180. Rhea 15441, 15442; MetaNetX MNXR97426.
- H2O + IMP + Nicotinamide adenine dinucleotide → H+ + Nicotinamide adenine dinucleotide - reduced + Xanthosine 5'-phosphate in the cytosol. IMP dehydrogenase (EC 1.1.1.205), encoded by k141_29_40 or k141_8_70 or (k141_29_40 and k141_8_70). Rhea 11708, 11709; KEGG R01130; MetaNetX MNXR100830.
- ATP + Ammonium + Xanthosine 5'-phosphate → AMP + GMP + 2 H+ + Diphosphate in the cytosol. GMP synthase (EC 6.3.5.2), encoded by k141_17_55 or k141_46_3. Rhea 18301, 18302; KEGG R01230; MetaNetX MNXR100383.
- DATP + GMP ⇌ DADP + GDP in the cytosol. Guanylate kinase  GMPdATP (EC 2.7.4.8), encoded by k141_18_57. MetaNetX MNXR100145.
- ATP + L-Glutamine + H2O + Xanthosine 5'-phosphate → AMP + L-Glutamate + GMP + 2 H+ + Diphosphate in the cytosol. GMP synthase (EC 6.3.5.2), encoded by k141_17_55 or k141_46_3. Rhea 11680, 11681; KEGG R01231; MetaNetX MNXR100384.
- H+ + Orotidine 5'-phosphate → CO2 + UMP in the cytosol. Orotidine-5'-phosphate decarboxylase (EC 4.1.1.23), encoded by k141_29_178 or k141_29_181. Rhea 11596, 11597; KEGG R00965; MetaNetX MNXR102190.
- 5-amino-1-(5-phospho-D-ribosyl)imidazole-4-carboxylate + L-Aspartate + ATP → (S)-2-[5-Amino-1-(5-phospho-D-ribosyl)imidazole-4-carboxamido]succinate + ADP + H+ + Phosphate in the cytosol. Phosphoribosylaminoimidazolesuccinocarboxamide synthase (EC 6.3.2.6), encoded by k141_37_146. Rhea 22628, 22629; KEGG R04591; MetaNetX MNXR108987.
- Alpha-D-Ribose 5-phosphate + Uracil ⇌ H2O + Pseudouridine 5 phosphate in the cytosol. YUMP synthetase, encoded by k141_20_2 or k141_25_19 or k141_29_101 or (k141_18_5 and k141_29_101). MetaNetX MNXR103310.
- H2O + Nicotinamide adenine dinucleotide + Uracil ⇌ Barbiturate + H+ + Nicotinamide adenine dinucleotide - reduced in the cytosol. MNXR70450, no gene assigned.